One subsystem of The Consensus Genome-Scale Metabolic Model of Yeast (hongzhonglu/digital_cell_course), a genome-scale metabolic model of Saccharomyces cerevisiae S288C: 8 reactions and 5 genes.

reaction | equation | compartment | EC | gene rule | PMID
5,10-methylenetetrahydrofolate reductase (NADPH) | 5,10-methylenetetrahydrofolate + H+ + NADPH → 5-methyltetrahydrofolate + NADP(+) | cytoplasm | 1.5.1.20 | MET13 or MET12 | 21623372
methylenetetrahydrofolate dehydrogenase (NADP) | 5,10-methylenetetrahydrofolate + NADP(+) ⇌ 5,10-methenyl-THF + NADPH | cytoplasm | 1.5.1.5, 3.5.4.9, 6.3.4.3 | ADE3 | -
methenyltetrahydrofolate cyclohydrolase | 5,10-methenyl-THF + H2O ⇌ 10-formyl-THF + H+ | cytoplasm | 1.5.1.5, 3.5.4.9, 6.3.4.3 | ADE3 | -
formate-tetrahydrofolate ligase | ATP + formate + THF ⇌ 10-formyl-THF + ADP + phosphate | cytoplasm | 1.5.1.5, 3.5.4.9, 6.3.4.3 | ADE3 | 10871621, 1916088, 8852837
formate-tetrahydrofolate ligase | ATP + formate + THF ⇌ 10-formyl-THF + ADP + phosphate | mitochondrion | 1.5.1.5, 3.5.4.9, 6.3.4.3 | MIS1 | 10871621, 1916088, 8852837
methenyltetrahydrifikate cyclohydrolase | 5,10-methenyl-THF + H2O ⇌ 10-formyl-THF + H+ | mitochondrion | 1.5.1.5, 3.5.4.9, 6.3.4.3 | MIS1 | -
methylenetetrahydrofolate dehydrogenase (NAD) | 5,10-methylenetetrahydrofolate + NAD → 5,10-methenyl-THF + NADH | cytoplasm | 1.5.1.15 | MTD1 | -
methylenetetrahydrofolate dehydrogenase (NADP) | 5,10-methylenetetrahydrofolate + NADP(+) ⇌ 5,10-methenyl-THF + NADPH | mitochondrion | 1.5.1.5, 3.5.4.9, 6.3.4.3 | MIS1 | 10871621, 1916088, 8852837

Genes: MET13, MET12, ADE3, MIS1, MTD1

Subsystem: One carbon pool by folate